Fatty acid activation in an organism or community that the file does not name
Subsystem of 31753 (SBRG/Pseudomonas_putida_GEMs), a genome-scale metabolic model of an organism or community that the file does not name. It holds 7 reactions and 2 genes.
The model file names no subsystems; reactions are grouped by the subsystem or pathway that their identifiers have in BiGG, VMH, KEGG or MetaCyc, so a group may be only a fragment of its pathway.

1. C160 fatty acid activation (FACOAL160), EC 6.2.1.3
   ATP + CoA + Hexadecanoate (n-C16:0) -> AMP + Palmitoyl-CoA (n-C16:0CoA) + Diphosphate  (cytosol)
   Genes: PP_4549 or PP_4550

2. fatty acid CoA ligase hexadecenoate (FACOAL161), EC 6.2.1.3
   ATP + CoA + Hexadecenoate (n-C16:1) -> AMP + Hexadecenoyl-CoA (n-C16:1CoA) + Diphosphate  (cytosol)
   Genes: PP_4549 or PP_4550

3. C180 fatty acid activation (FACOAL180), EC 6.2.1.3
   ATP + CoA + Octadecanoate (n-C18:0) -> AMP + Diphosphate + Stearoyl-CoA (n-C18:0CoA)  (cytosol)
   Genes: PP_4549 or PP_4550

4. fatty acid CoA ligase (FACOAL1812), EC 6.2.1.3
   ATP + CoA + Vaccenic acid -> AMP + Diphosphate + Vaccenyl coenzyme A  (cytosol)
   Genes: PP_4549 or PP_4550

5. C181 fatty acid activation (FACOAL181), EC 6.2.1.3
   ATP + CoA + Octadecenoate (n-C18:1) -> AMP + Octadecenoyl-CoA (n-C18:1CoA) + Diphosphate  (cytosol)
   Genes: PP_4549 or PP_4550

6. fatty acid CoA ligase (FACOAL1821), EC 6.2.1.3
   ATP + CoA + Linoleic acid (all cis C18:2) n-6 -> AMP + Linoleic coenzyme A + Diphosphate  (cytosol)
   Genes: PP_4549 or PP_4550

7. fatty acid CoA ligase octanoate (FACOAL80), EC 6.2.1.2
   ATP + CoA + Octanoate (n-C8:0) -> AMP + Octanoyl-CoA (n-C8:0CoA) + Diphosphate  (cytosol)
   Genes: PP_4549 or PP_4550